Vitamin B12 metabolism in Escherichia coli EC1865
Subsystem of AGORA2 Escherichia coli EC1865, a genome-scale metabolic model of Escherichia coli EC1865, version 2.01. It holds 21 reactions and 14 genes.

1. adenosylcobinamide amidohydrolase (ADCOBASr), EC 3.5.1.90
   adenosyl-cobyric acid + 1-Aminopropan-2-ol ⇌ Adenosyl cobinamide + H2O  (cytosol)
   Genes: WP_001307158.1

2. Adenosyl cobinamide kinase (ADOCBIK), EC 2.7.1.156
   Adenosyl cobinamide + ATP → Adenosyl cobinamide phosphate + ADP + H+  (cytosol)
   Genes: BD95_RS15720 or (WP_000951783.1 or BD95_RS02220)

3. Adenosyl cobinamide phosphate guanyltransferase (ACBIPGT), EC 2.7.1.156
   Adenosyl cobinamide phosphate + GTP + H+ → Adenosine-GDP-cobinamide + Diphosphate  (cytosol)
   Genes: 1005550.3.2754_35.peg

4. Adenosylcobalamin 5-phosphate synthase (ADOCBLS), EC 3.1.3.73
   Adenosine-GDP-cobinamide + N1-(alpha-D-ribosyl)-5,6-dimethylbenzimidazole → Adenosylcobalamin + GMP + H+  (cytosol)
   Genes: 1005550.3.2753_37.peg

5. cob(I)alamin adenosyltransferase (CBLAT), EC 2.5.1.17
   ATP + Cob(I)alamin + H+ ⇌ Adenosylcobalamin + triphosphate(5-)  (cytosol)

6. Cobinamide adenyltransferase (CBIAT), EC 2.5.1.17
   ATP + Cobinamide + H+ ⇌ Adenosyl cobinamide + triphosphate(5-)  (cytosol)
   Genes: BD95_RS11055

7. Adenosyl cobinamide kinase (GTP) (ADOCBIK2), EC 2.7.1.156
   Adenosyl cobinamide + GTP → Adenosyl cobinamide phosphate + GDP + H+  (cytosol)
   Genes: BD95_RS15720 or (WP_000951783.1 or BD95_RS02220)

8. adenosylcobinamide-phosphate synthase (ADCPS1), EC 6.3.1.10
   adenosyl-cobyric acid + 1-Aminopropan-2-ol + ATP → Adenosyl cobinamide + ADP + H+ + phosphate  (cytosol)
   Genes: 1005550.3.1609.peg

9. adenosylcobinamide-phosphate synthase (ADCPS2), EC 6.3.1.10
   adenosyl-cobyric acid + D-1-Aminopropan-2-ol O-phosphate + ATP → Adenosyl cobinamide phosphate + ADP + H+ + phosphate  (cytosol)
   Genes: 1005550.3.1609.peg

10. precorrin-4 C11-methyltransferase (CPC4MT), EC 2.1.1.133
   S-Adenosyl-L-methionine + cobalt-precorrin 4 → S-Adenosyl-L-homocysteine + cobalt-precorrin 5 + H+  (cytosol)

11. S adenosyl L methionine precorrin 1 C methyltransferase (P1CM)
   S-Adenosyl-L-methionine + Precorrin 1 ⇌ S-Adenosyl-L-homocysteine + dihydrosirohydrochlorin  (cytosol)
   Genes: BD95_RS24040

12. S adenosyl L methionine uroporphyrinogen III C methyltransferase (UPP3MT3)
   S-Adenosyl-L-methionine + Uroporphyrinogen III ⇌ S-Adenosyl-L-homocysteine + H+ + Precorrin 1  (cytosol)
   Genes: BD95_RS24040

13. sirohydrochlorin dehydrogenase (NAD) (SHCHD2), EC 1.3.1.76, 2.1.1.107
   dihydrosirohydrochlorin + NAD+ → H+ + NADH + sirohydrochlorin  (cytosol)
   Genes: 1005550.3.4358_1.peg or 1005550.3.4358_1.peg

14. sirohydrochlorin ferrochelatase (SHCHF), EC 2.1.1.107, 1.3.1.76, 4.99.1.4
   Fe2+ + sirohydrochlorin → 3 H+ + Siroheme  (cytosol)
   Genes: BD95_RS24040

15. precorrin-5 C1-methyltransferase (CPC5MT), EC 2.1.1.-
   S-Adenosyl-L-methionine + cobalt-precorrin 5 + H2O → Acetaldehyde + S-Adenosyl-L-homocysteine + cobalt-precorrin 6 + H+  (cytosol)

16. Oxygen Independent coproporphyrinogen-III oxidase (CPPPGO2), EC 1.3.99.22
   2 S-Adenosyl-L-methionine + Coproporphyrinogen III → 2 CO2 + 2 5-Deoxyadenosine + 2 L-methionine + Protoporphyrinogen IX  (cytosol)
   Genes: BD95_RS26770

17. protoporphyrinogen oxidase (anaerobic) (PPPGO3), EC 1.3.3.4
   3 Fumarate + Protoporphyrinogen IX → Protoporphyrin + 3 Succinate  (cytosol)
   Genes: BD95_RS26705

18. cob(II)yrinic acid a,c-diamide reductase (CYRDAR), EC 1.16.8.1
   2 Cob(II)yrinate a,c diamide + NADH → 2 Cob(I)yrinate a,c diamide + H+ + NAD+  (cytosol)

19. cob(I)yrinic acid a,c-diamide adenosyltransferase (CYRDAAT), EC 2.5.1.17
   ATP + Cob(I)yrinate a,c diamide + H+ → Adenosyl cobyrinate diamide + triphosphate(5-)  (cytosol)
   Genes: 1005550.3.1894_31.peg

20. L threonine kinase (LTHRK), EC 2.7.1.177
   ATP + L-threonine → ADP + H+ + L-Threonine O-3-phosphate  (cytosol)

21. alpha-ribazole 5-phosphate phosphatase (RZ5PP), EC 3.1.3.-
   N1-(5-Phospho-alpha-D-ribosyl)-5,6-dimethylbenzimidazole + H2O → phosphate + N1-(alpha-D-ribosyl)-5,6-dimethylbenzimidazole  (cytosol)
   Genes: BD95_RS05375

Genes: 1005550.3.2754_35.peg, WP_001307158.1, 1005550.3.1609.peg, BD95_RS15720, WP_000951783.1, BD95_RS02220, 1005550.3.2753_37.peg, BD95_RS11055, BD95_RS26770, 1005550.3.1894_31.peg, BD95_RS24040, BD95_RS26705, BD95_RS05375, 1005550.3.4358_1.peg